479117.4 (emmamglass/ProbioticsAndWomensHealth): Pentose phosphate pathway
Organism: Brevibacterium ravenspurgense
12 reactions and 13 genes.
The model file names no subsystems; reactions are grouped by the subsystem or pathway that their identifiers have in BiGG, VMH, KEGG or MetaCyc, so a group may be only a fragment of its pathway.
The model names genes by KEGG entries, such as spik:EXU85_03055. These are probably homologs, not this organism's own genes.

reaction | equation | compartment | EC | gene rule | PMID
rxn15633_c: D-glucose:ubiquinone oxidoreductase | Q + ALPHA-D-GLUCOSE <=> Gluconolactone + QH2 | cytosol | 1.1.5.2 | spik:EXU85_03055 | -
rxn34262_c: Phosphoglucomutase | Ribose 1-phosphate <=> alpha-D-Ribose 5-phosphate | cytosol | 5.4.2.2, 5.4.2.7 | stur:STURON_00823 or blut:EW640_12410 | -
rxn34273_c: Transketolase | D-Xylulose5-phosphate + alpha-D-Ribose 5-phosphate <=> Glyceraldehyde3-phosphate + Sedoheptulose7-phosphate | cytosol | 2.2.1.1 | blut:EW640_03120 or soo:FBF35_05465 | -
rxn33318_c: Transaldolase | Sedoheptulose7-phosphate + Glyceraldehyde3-phosphate <=> D-fructose-6-phosphate + D-Erythrose4-phosphate | cytosol | 2.2.1.2 | blut:EW640_03115 | -
rxn27536_c: D-Fructose 6-phosphate:D-glyceraldehyde-3-phosphate glycolaldehyde transferase | D-Xylulose5-phosphate + D-Erythrose4-phosphate <=> Glyceraldehyde3-phosphate + 6-O-phosphonato-beta-D-fructofuranose | cytosol | 2.2.1.1 | blut:EW640_03120 or soo:FBF35_05465 | -
rxn00784_c: 2-Deoxy-D-Ribose-5-Phosphate Acetaldehyde-Lyase (D-Glyceraldehyde-3-Phosphate-Forming) | deoxyribose-5-phosphate <=> Acetaldehyde + Glyceraldehyde3-phosphate | cytosol | 4.1.2.4 | blut:EW640_06780 | -
rxn27876_c: ATP:(R)-glycerate 2-phosphotransferase | ATP + Glycerate <=> ADP + H+ + 2-Phospho-D-glycerate | cytosol | 2.7.1.-, 2.7.1.165, 2.7.1.31 | bri:FDF13_02530 or caer:CSV91_07250 | -
rxn33469_c: Ribokinase | ATP + D-Ribose <=> ADP + H+ + ribose-5-phosphate | cytosol | 2.7.1.15 | sna:Snas_0652 | -
rxn38273_c: 5-phosphoribose pyrophosphorylase | ATP + ribose-5-phosphate <=> AMP + H+ + PRPP | cytosol | 2.7.6.1 | bly:A2T55_06330 | -
rxn38284_c: 5-phosphoribose isomerase | ribose-5-phosphate <=> D-Ribulose5-phosphate | cytosol | 5.3.1.6 | bri:FDF13_09570 | -
rxn28146_c: Erythrose-4-Phosphate Epimerase | D-Ribulose5-phosphate <=> D-Xylulose5-phosphate | cytosol | 5.1.3.1 | bri:FDF13_11740 | -
rxn01987_c: Deoxyribokinase | ADP + H+ + deoxyribose-5-phosphate <=> Thyminose + ATP | cytosol | 2.7.1.15 | sna:Snas_0652 | -